Path2Models BMID000000140376: Biosynthesis of unsaturated fatty acids
Organism: Rickettsia rickettsii str. Arizona
7 reactions and 5 genes.
The model assigns no subsystems; reactions are grouped by the KEGG pathway of their KEGG reaction, so a group may be only a fragment of its pathway. Arrows are two-way because the pipeline did not curate directions.

1. R07765, EC 1.3.1.93
   H(+) + NADH(2-) + (2E)-Octadecenoyl-[acp] <=> Octadecanoyl-[acyl-carrier protein] + NAD(+)  (intracellular)
   Genes: RPO_02785
   KEGG R07765

2. Acyl-[acyl-carrier-protein],hydrogen-donor:oxygen oxidoreductase, EC 1.14.19.2
   Oleoyl-[acyl-carrier protein] + 2 H2O + an oxidized electron acceptor <=> Octadecanoyl-[acyl-carrier protein] + AH2 + dioxygen  (intracellular)
   Genes: RPO_00380
   KEGG R03370

3. steroyl-CoA,hydrogen-donor:oxygen oxidoreductase, EC 1.14.19.1
   2 H(+) + 2 ferrocytochrome b5 + stearoyl-CoA(4-) + dioxygen <=> 2 ferricytochrome b5 + 2 H2O + oleoyl-CoA(4-)  (intracellular)
   Genes: RPO_00380
   KEGG R02222

4. R07764, EC 4.2.1.134
   H2O + (2E)-Octadecenoyl-[acp] <=> 3-Hydroxyoctadecanoyl-[acp]  (intracellular)
   Genes: RPO_00040
   KEGG R07764

5. R07763, EC 1.1.1.100
   H(+) + 3-Oxostearoyl-[acp] + NADPH <=> 3-Hydroxyoctadecanoyl-[acp] + NADP(+)  (intracellular)
   Genes: RPO_06550
   KEGG R07763

6. R07759, EC 1.1.1.-, 1.1.1.211, 1.1.1.330
   H(+) + 3-oxooctadecanoyl-CoA(4-) + NADPH <=> 3-hydroxyoctadecanoyl-CoA(4-) + NADP(+)  (intracellular)
   Genes: RPO_06550
   KEGG R07759

7. R07762, EC 2.3.1.179, 2.3.1.199, 2.3.1.41
   CO(2) + 3-Oxostearoyl-[acp] + holo-[acyl-carrier protein] <=> carboxyacetyl-[acyl-carrier protein] + palmitoyl-[acyl-carrier protein]  (intracellular)
   Genes: RPO_06560
   KEGG R07762